Phospholipid Biosynthesis CL(14:0/16:0/16:1(9Z)/14:0) (SMP0593446, PW630838)

Organism: Escherichia coli O157:H7
Category: Metabolite Pathway / Metabolic
Propagated by homology from PW001036

Description:
Phospholipids are membrane components in E. coli. The major phospholipids of E. coli are phosphatidylethanolamine, phosphatidylglycerol, and cardiolipin. All phospholipids contain sn-glycerol-3-phosphate esterified with fatty acids at the sn-1 and sn-2 positions. The reaction starts from a glycerone phosphate (dihydroxyacetone phosphate) produced in glycolysis. The glycerone phosphate is transformed into an sn-glycerol 3-phosphate (glycerol 3 phosphate) by NADPH-driven glycerol-3-phosphate dehydrogenase. sn-Glycerol 3-phosphate is transformed to a 1-acyl-sn-glycerol 3-phosphate (lysophosphatidic acid). This can be achieved by an sn-glycerol-3-phosphate acyltransferase that interacts either with a long-chain acyl-CoA or with an acyl-[acp]. The 1-acyl-sn-glycerol 3-phosphate is transformed into a 1,2-diacyl-sn-glycerol 3-phosphate (phosphatidic acid) through a 1-acylglycerol-3-phosphate O-acyltransferase. This compound is then converted into a CPD-diacylglycerol through a CTP phosphatidate cytididyltransferase. CPD-diacylglycerol can be transformed either into an L-1-phosphatidylserine or an L-1-phosphatidylglycerol-phosphate through a phosphatidylserine synthase or a phosphatidylglycerophosphate synthase, respectively. The L-1-phosphatidylserine transforms into L-1-phosphatidylethanolamine through a phosphatidylserine decarboxylase. On the other hand, L-1-phosphatidylglycerol-phosphate gets transformed into an L-1-phosphatidyl-glycerol through a phosphatidylglycerophosphatase. These 2 products combine to produce a cardiolipin and an ethanolamine. The L-1 phosphatidyl-glycerol can also interact with cardiolipin synthase resulting in a glycerol and a cardiolipin.

References:
PMID 8041620, PMID 9278503, PMID 16738553, PMID 10074094, PMID 6251087, PMID 6997313, PMID 1557036, PMID 2995358, PMID 2002065, PMID 9205837, PMID 3042771, PMID 7610040, PMID 3003065, PMID 8195097, PMID 9097040, PMID 2846511, PMID 8940025